iDT1294Photo (wasd-2025/PNSB): Fatty acid biosynthesis
Organism: an organism or community that the file does not name
19 reactions and 11 genes.
The model file names no subsystems; reactions are grouped by the subsystem or pathway that their identifiers have in BiGG, VMH, KEGG or MetaCyc, so a group may be only a fragment of its pathway.

reaction | equation | compartment | EC | gene rule | PMID
3-hydroxyacyl-[acyl-carrier-protein] dehydratase (n-C4:0) | (R)-3-Hydroxybutanoyl-[acyl-carrier protein] ⇌ H2O + But-2-enoyl-[acyl-carrier protein] | unknown | - | RPE_RS01295 or RPE_RS10140 | -
3-oxoacyl-[acyl-carrier-protein] reductase (n-C4:0) | (R)-3-Hydroxybutanoyl-[acyl-carrier protein] + NADP+ ⇌ Acetoacetyl-ACP + H+ + NADPH | unknown | - | RPE_RS16585 or RPE_RS19595 or RPE_RS11390 | -
Aldehyde reductase octadecanal NADP | H+ + NADPH + Octadecanoyl-ACP (n-C18:0ACP) → Acyl carrier protein + NADP+ + Octadecanal | unknown | - | RPE_RS11340 or RPE_RS16055 or RPE_RS19575 | -
Aldehyde decarbonylase- C17 forming | O2 + H+ + 2 NADPH + Octadecanal → H2O + 2 NADP+ + Formate + Heptadecane | unknown | - | RPE_RS11340 or RPE_RS16055 or RPE_RS19575 | -
CDP-diacylglycerol synthetase (n-C18 1) | H+ + CTP + 1,2-dioctadec-9-enoyl-sn-glycerol 3-phosphate → Diphosphate + CDP-1,2-dioctadec-9-enoylglycerol | unknown | - | RPE_RS12830 | -
Phosphatidylglycerol synthase (n-C18 1) | Glycerol 3-phosphate + CDP-1,2-dioctadec-9-enoylglycerol → CMP + H+ + Phosphatidylglycerophosphate (dioctadec-9-enoyl, n-C18 1) | unknown | - | RPE_RS04660 | -
CDP-diacylglycerol synthetase (n-C18 2) | H+ + CTP + 1,2-dioctadec-9-12-dienoyl-sn-glycerol 3-phosphate → Diphosphate + CDP-1,2-dioctadec-9-12-dienoylglycerol | unknown | - | RPE_RS12830 | -
Phosphatidylglycerol synthase (n-C18 2) | Glycerol 3-phosphate + CDP-1,2-dioctadec-9-12-dienoylglycerol → CMP + H+ + Phosphatidylglycerophosphate (dioctadec-9-12-dienoyl, n-C18 2) | unknown | - | RPE_RS04660 | -
CDP-diacylglycerol synthetase (n-C18 3) | H+ + CTP + 1,2-dioctadec-6-9-12-trienoyl-sn-glycerol 3-phosphate → Diphosphate + CDP-1,2-dioctadec-6-9-12-trienoylglycerol | unknown | - | RPE_RS12830 | -
Phosphatidylglycerol synthase (n-C18 3) | Glycerol 3-phosphate + CDP-1,2-dioctadec-6-9-12-trienoylglycerol → CMP + H+ + Phosphatidylglycerophosphate (dioctadec-6-9-12-trienoyl, n-C18 3) | unknown | - | RPE_RS04660 | -
CDP-diacylglycerol synthetase (n-C18 3) | H+ + CTP + 1,2-dioctadec-9-12-15-trienoyl-sn-glycerol 3-phosphate → Diphosphate + CDP-1,2-dioctadec-9-12-15-trienoylglycerol | unknown | - | RPE_RS12830 | -
Phosphatidylglycerol synthase (n-C18 3) | Glycerol 3-phosphate + CDP-1,2-dioctadec-9-12-15-trienoylglycerol → CMP + H+ + Phosphatidylglycerophosphate (dioctadec-9-12-15-trienoyl, n-C18 3) | unknown | - | RPE_RS04660 | -
CDP-diacylglycerol synthetase (n-C18 4) | H+ + CTP + 1,2-dioctadec-6-9-12-15-tetraenoyl-sn-glycerol 3-phosphate → Diphosphate + CDP-1,2-dioctadec-6-9-12-15-tetraenoylglycerol | unknown | - | RPE_RS12830 | -
Phosphatidylglycerol synthase (n-C18 4) | Glycerol 3-phosphate + CDP-1,2-dioctadec-6-9-12-15-tetraenoylglycerol → CMP + H+ + Phosphatidylglycerophosphate (dioctadec-6-9-12-15-tetraenoyl, n-C18 4) | unknown | - | RPE_RS04660 | -
Glycerol-3-phosphate acyltransferase (C18 1) | Glycerol 3-phosphate + Cis-octadec-9-enoyl-[acyl-carrier protein] (n-C18 1) → Acyl carrier protein + 1-octadec-9-enoyl-sn-glycerol 3-phosphate | unknown | - | RPE_RS16905 | -
Glycerol-3-phosphate acyltransferase (C18 2) | Glycerol 3-phosphate + Linoleoyl-ACP (n-C18 2ACP) → Acyl carrier protein + 1-octadec-9-12-dienoyl-sn-glycerol 3-phosphate | unknown | - | RPE_RS16905 | -
Glycerol-3-phosphate acyltransferase (C18 3) | Glycerol 3-phosphate + OctadecatetraenoilACP → Acyl carrier protein + 1-octadec-6-9-12-15-tetraenoyl-sn-glycerol 3-phosphate | unknown | - | RPE_RS16905 | -
Glycerol-3-phosphate acyltransferase (C18 3) | Glycerol 3-phosphate + A-lineloyl-ACP (n-C18 3ACP) → Acyl carrier protein + 1-octadec-9-12-15-trienoyl-sn-glycerol 3-phosphate | unknown | - | RPE_RS16905 | -
Glycerol-3-phosphate acyltransferase (C18 4) | Glycerol 3-phosphate + G-linolenoilACP → Acyl carrier protein + 1-octadec-6-9-12trienoyl-sn-glycerol 3-phosphate | unknown | - | RPE_RS16905 | -

Genes: RPE_RS01295, RPE_RS10140, RPE_RS16585, RPE_RS19595, RPE_RS11390, RPE_RS11340, RPE_RS16055, RPE_RS19575, RPE_RS12830, RPE_RS16905, RPE_RS04660